Bifidobacterium shunt in an organism or community that the file does not name
Subsystem of output_orthofinder_from_IAI1 (PaulineGHG/aucomana), a genome-scale metabolic model of an organism or community that the file does not name. It holds 12 reactions and 21 genes.

reaction | equation | compartment | EC | gene rule | PMID
1TRANSKETO-RXN: transketolase 2, thiamin-binding | D-sedoheptulose 7-phosphate + D-glyceraldehyde 3-phosphate <-> D-ribose 5-phosphate + D-xylulose 5-phosphate | cytosol | - | (c2990 and c4759) or (c3520) | -
RIB5PISOM-RXN: ribose 5-phosphate isomerase, constitutive | D-ribose 5-phosphate <-> D-ribulose 5-phosphate | cytosol | - | c3495 | -
RIBULP3EPIM-RXN: D-ribulose-5-phosphate 3-epimerase | D-ribulose 5-phosphate <-> D-xylulose 5-phosphate | cytosol | - | c4156 | -
2PGADEHYDRAT-RXN: enolase | 2-phospho-D-glycerate <-> H2O + phosphoenolpyruvate | cytosol | - | (c1971) or (c3344) or (c4920) | -
PEPDEPHOS-RXN: pyruvate kinase I | H+ + phosphoenolpyruvate + ADP -> pyruvate + ATP | cytosol | - | (c2071) or (c2268) | -
3PGAREARR-RXN: phosphoglycero mutase III, cofactor-independent | 2-phospho-D-glycerate <-> 3-phospho-D-glycerate | cytosol | - | (c4438) or (c0831) | -
PHOSGLYPHOS-RXN: phosphoglycerate kinase | 3-phospho-D-glycerate + ATP <-> 3-phospho-D-glyceroyl phosphate + ADP | cytosol | - | c3504 | -
GAPOXNPHOSPHN-RXN: glyceraldehyde-3-phosphate dehydrogenase C | D-glyceraldehyde 3-phosphate + phosphate + NAD+ <-> H+ + 3-phospho-D-glyceroyl phosphate + NADH | cytosol | - | (c2184) or (c1843) | -
ACETATEKIN-RXN: propionate kinase/acetate kinase C, anaerobic | ATP + acetate <-> ADP + acetyl phosphate | cytosol | - | (c2838) or (c4530) | -
GLUCOKIN-RXN: glucokinase | D-glucopyranose + ATP -> D-glucopyranose 6-phosphate + ADP + H+ | cytosol | - | c2927 | -
PGLUCISOM-RXN: glucosephosphate isomerase | D-glucopyranose 6-phosphate <-> β-D-fructofuranose 6-phosphate | cytosol | - | c4991 | -
TRANSALDOL-RXN: transaldolase A | D-sedoheptulose 7-phosphate + D-glyceraldehyde 3-phosphate <-> β-D-fructofuranose 6-phosphate + D-erythrose 4-phosphate | cytosol | - | (c2989) or (c0012) | -

Genes: c2990, c4759, c3520, c1971, c3344, c4920, c4438, c0831, c2838, c4530, c2184, c1843, c2927, c2071, c2268, c4991, c3504, c3495, c4156, c2989, c0012